Degradation of flavonoids - Lactiplantibacillus plantarum B21
KEGG pathway lpb00946
Organism: Lactiplantibacillus plantarum B21 (Prokaryotes > Bacteria > Bacilli > Lactiplantibacillus)
Derived from the reference map by orthology, which does not show that the pathway is active here.
Class: Metabolism > Biosynthesis of other secondary metabolites

[Reactions]
* Rutin => Isoquercitrin. Rutin + H2O <=> Isoquercitrin + beta-L-Rhamnose (R13063, EC 3.2.1.40). Catalysed by alpha-L-rhamnosidase: SH83_14370, SH83_14380.
* Naringin => Naringenin 7-O-beta-D-glucoside. Naringin + H2O <=> Naringenin 7-O-beta-D-glucoside + beta-L-Rhamnose (R13064, EC 3.2.1.40). Catalysed by alpha-L-rhamnosidase: SH83_14370, SH83_14380.
